model_glucose_xylose (bioasp/seed2lp): Glyoxylate Metabolism
Organism: Escherichia coli str. K-12 substr. MG1655
4 reactions and 4 genes.
The model file names no subsystems; reactions are grouped by the subsystem or pathway that their identifiers have in BiGG, VMH, KEGG or MetaCyc, so a group may be only a fragment of its pathway.

1. Glyoxalate carboligase, EC 4.1.1.47
   2 Glyoxylate + H+ -> 2-Hydroxy-3-oxopropanoate + CO2  (cytosol)
   Genes: gcl [b0507]

2. Glycerate kinase, EC 2.7.1.31
   ATP + (R)-Glycerate -> 3-Phospho-D-glycerate + ADP + H+  (cytosol)
   Genes: glxK [b0514]

3. Glycolate dehydrogenase (NAD), EC 1.1.1.79, 1.1.1.26, 1.1.1.29
   Glyoxylate + H+ + NADH -> Glycolate + NAD+  (cytosol)
   Genes: ghrB [b3553] or ghrA [b1033]

4. Glycolate dehydrogenase (NADP), EC 1.1.1.79
   Glyoxylate + H+ + NADPH -> Glycolate + NADP+  (cytosol)
   Genes: ghrA [b1033] or ghrB [b3553]

Genes: gcl, glxK, ghrB, ghrA